One subsystem of blankName (saracardoso/Metabolic_Models), a genome-scale metabolic model of Homo sapiens: 4034 reactions and 586 genes (part 17 of 20).

reaction | equation | compartment | EC | gene rule | PMID
Transport of Propionyl-Glycine, Extracellular | Propionyl-Glycine [cytosol] => Propionyl-Glycine [extracellular] | several | - | - | - Closed in the default model.
Transport of Mevalonate-Lactone | Mevalonate-Lactone [cytosol] => Mevalonate-Lactone [extracellular] | several | - | - | 11522061 Closed in the default model.
Transport of Tiglylglycine, Mitochondrial | Tiglyl Glycine [mitochondria] => Tiglyl Glycine [cytosol] | several | - | - | - Closed in the default model.
Transport of Tiglylglycine, Extracellular | Tiglyl Glycine [cytosol] => Tiglyl Glycine [extracellular] | several | - | - | - Closed in the default model.
Transport of 3-Hydroxy-Glutarate, Mitochondrial | 3-Hydroxy-Glutarate [mitochondria] => 3-Hydroxy-Glutarate [cytosol] | several | - | - | 16573641, 18348873, 16111821
Transport of 3-Hydroxy-Glutarate, Extracellular | 3-Hydroxy-Glutarate [cytosol] => 3-Hydroxy-Glutarate [extracellular] | several | - | - | 16573641, 18348873, 16111821 Closed in the default model.
Transport of Glutaconate, Mitochondrial | Glutaconate [mitochondria] => Glutaconate [cytosol] | several | - | - | 15922108 Closed in the default model.
Transport of Glutaconate, Extracellular | Glutaconate [cytosol] => Glutaconate [extracellular] | several | - | - | 15922108 Closed in the default model.
Transport of 3-Hydroxy-Isovalerate, Mitochondrial | 3-Hydroxyisovaleric Acid [mitochondria] => 3-Hydroxyisovaleric Acid [cytosol] | several | - | - | 4684367, 7116632 Closed in the default model.
Transport of 3-Hydroxy-Isovalerate, Extracellular | 3-Hydroxyisovaleric Acid [cytosol] => 3-Hydroxyisovaleric Acid [extracellular] | several | - | - | 4684367, 7116632 Closed in the default model.
Transport of 3-Hydroxy-Adipate, Peroxisomal | 3-Hydroxy-Adipate [peroxisome] => 3-Hydroxy-Adipate [cytosol] | several | - | - | 2739576
Transport of 3-Hydroxy-Adipate, Extracellular | 3-Hydroxy-Adipate [cytosol] => 3-Hydroxy-Adipate [extracellular] | several | - | - | 2739576
Transportof 3-Hydroxy-Sebacic Acid, Peroxisomal | 3-Hydroxy-Sebacic Acid [peroxisome] => 3-Hydroxy-Sebacic Acid [cytosol] | several | - | - | 8295400, 14708889, 1444166
Transport of 3-Hydroxy-Sebacic Acid, Extracellular | 3-Hydroxy-Sebacic Acid [cytosol] => 3-Hydroxy-Sebacic Acid [extracellular] | several | 2.3.1.1 | - | 8295400, 14708889, 1444166
Transport of 3-Hydoxy-Suberic Acid, Peroxisomal | 3-Hydoxy-Suberic Acid [peroxisome] => 3-Hydoxy-Suberic Acid [cytosol] | several | - | - | 2001377
Transport of 3-Hydoxy-Suberic Acid, Extracellular | 3-Hydoxy-Suberic Acid [cytosol] => 3-Hydoxy-Suberic Acid [extracellular] | several | - | - | 2001377
Transport of 5-Hydroxy-Hexanoate, Extracellular | 5-Hydroxyhexanoic Acid [cytosol] => 5-Hydroxyhexanoic Acid [extracellular] | several | 2.6.1.2 | - | 8371066 Closed in the default model.
Transport of 7-Hydroxy-Octanoate, Extracellular | 7-Hydroxy-Octanoate [cytosol] => 7-Hydroxy-Octanoate [extracellular] | several | - | - | 8799296, 2094705 Closed in the default model.
Transport of Ethylmalonic Acid | Ethylmalonic Acid [cytosol] => Ethylmalonic Acid [extracellular] | several | - | - | 500826, 8283379, 22133302, 8725270 Closed in the default model.
Transport of Hexanoyl-Glycine | Hexanoyl-Glycine [cytosol] => Hexanoyl-Glycine [extracellular] | several | - | - | 500826, 8283379, 22133302, 8725270 Closed in the default model.
Transport of Methyl-Succinate | Methyl-Succinate [cytosol] => Methyl-Succinate [extracellular] | several | - | - | 8799296, 2094705 Closed in the default model.
Transport of Suberyl-Glycine | Suberyl-Glycine [cytosol] => Suberyl-Glycine [extracellular] | several | - | - | 2775902, 947635 Closed in the default model.
Transport of 4-Hydroxy-Butyrate, Mitochondrial | 4-Hydroxy-Butyrate [mitochondria] => 4-Hydroxy-Butyrate [cytosol] | several | - | - | 9553943, 3126356
Transport of 4-Hydroxy-Butyrate, Extracellular | 4-Hydroxy-Butyrate [cytosol] => 4-Hydroxy-Butyrate [extracellular] | several | - | - | 9553943, 3126356
1-Alkyl 2-Acylglycerol 3-Phosphocholine Transport | 1-alkyl-2-lysoglycerol-3-phosphocholine [cytosol] + ATP [cytosol] + H2O [cytosol] => 1-alkyl-2-lysoglycerol-3-phosphocholine [extracellular] + ADP [cytosol] + H+ [cytosol] + Pi [cytosol] | several | 3.6.3.44, 3.6.3.1 | ABCB4 or ATP8B1 or ATP8B2 or ABCA1 or ATP10A | 9070263, 11355874, 25947375 Closed in the default model.
Transport of 1-Alkyl 2-Acteylglycerol 3-Phosphocholine | 2-acetyl-1-alkyl-sn-glycero-3-phosphocholine [cytosol] + ATP [cytosol] + H2O [cytosol] => 2-acetyl-1-alkyl-sn-glycero-3-phosphocholine [extracellular] + ADP [cytosol] + H+ [cytosol] + Pi [cytosol] | several | 3.6.3.44, 3.6.3.1 | ABCB4 or ATP8B1 or ATP8B2 or ABCA1 or ATP10A | 9070263, 11355874, 25947375 Closed in the default model.
Transport of Sphingomyeline | SM pool [cytosol] => SM pool [extracellular] | several | - | - | - Closed in the default model.
Extracellular Transport of Digalactosylceramidesulfate, Active Transport | ATP [cytosol] + digalactosylceramidesulfate [cytosol] + H2O [cytosol] => ADP [cytosol] + digalactosylceramidesulfate [extracellular] + H+ [cytosol] + Pi [cytosol] | several | 3.6.3.44 | ABCB1 or ABCC1 | -
Extracellular Transport of Sphingomyeline, Active Transport | ATP [cytosol] + H2O [cytosol] + SM pool [cytosol] => ADP [cytosol] + H+ [cytosol] + Pi [cytosol] + SM pool [extracellular] | several | 3.6.3.44 | ABCB1 or ABCC1 | -
Transport of 2-Hydroxy-Glutarate, Extracellular | 2-Hydroxy-Glutarate [cytosol] => 2-Hydroxy-Glutarate [extracellular] | several | - | - | 16573641 Closed in the default model.
Transport of Glutarate, Extracellular | Glutarate [cytosol] => Glutarate [extracellular] | several | - | - | - Closed in the default model.
Transport of 7Z, 10Z-Hexadecadienoic Acid into Cytosol | 7Z,10Z-Hexadecadienoic Acid [mitochondria] + H+ [inner mitochondria] => H+ [mitochondria] + 7Z,10Z-Hexadecadienoic Acid [cytosol] | several | - | UCP1 | 20388489, 18628202, 11446442, 10428973 Closed in the default model.
Transport of 7Z, 10Z-Hexadecadienoic Acid into Extracellular Space | ATP [cytosol] + H2O [cytosol] + 7Z,10Z-Hexadecadienoic Acid [cytosol] => ADP [cytosol] + H+ [cytosol] + Pi [cytosol] + 7Z,10Z-Hexadecadienoic Acid [extracellular] | several | - | - | 24653705, 9831619, 5555776, 23104810 Closed in the default model.
Transport of 7, 10, 13-Hexadecatrienoic Acid into Cytosol | (Z,Z,Z)-7,10,13-Hexadecatrienoic Acid [mitochondria] + H+ [inner mitochondria] => H+ [mitochondria] + (Z,Z,Z)-7,10,13-Hexadecatrienoic Acid [cytosol] | several | - | UCP1 | 20388489, 18628202, 11446442, 10428973 Closed in the default model.
Transport of 7, 10, 13-Hexadecatrienoic Acid into Extracellular Space | ATP [cytosol] + H2O [cytosol] + (Z,Z,Z)-7,10,13-Hexadecatrienoic Acid [cytosol] => ADP [cytosol] + H+ [cytosol] + Pi [cytosol] + (Z,Z,Z)-7,10,13-Hexadecatrienoic Acid [extracellular] | several | - | - | 24653705, 9831619, 5555776, 23104810 Closed in the default model.
Transport of Trans-Delta-2-Heptadecanoic Acid, Mitochondrial | Trans-Delta-2-Heptadecanoic Acid [mitochondria] + H+ [inner mitochondria] => H+ [mitochondria] + Trans-Delta-2-Heptadecanoic Acid [cytosol] | several | - | UCP1 | 20388489, 18628202, 11446442, 10428973 Closed in the default model.
Transport of Trans-Delta-2-Heptadecanoic Acid, Extracellular | ATP [cytosol] + H2O [cytosol] + Trans-Delta-2-Heptadecanoic Acid [cytosol] => ADP [cytosol] + H+ [cytosol] + Pi [cytosol] + Trans-Delta-2-Heptadecanoic Acid [extracellular] | several | - | - | 24653705, 9831619, 5555776, 23104810 Closed in the default model.
Transport of Trans, Cis, Cis-2, 11, 14-Eicosatrienoic Acid | ATP [cytosol] + H2O [cytosol] + Trans,Cis,Cis-2,11,14-Eicosatrienoic Acid [cytosol] => ADP [cytosol] + H+ [cytosol] + Pi [cytosol] + Trans,Cis,Cis-2,11,14-Eicosatrienoic Acid [extracellular] | several | - | - | - Closed in the default model.
Transport of 5, 8, 11, 14, 17-Eicosapentenoic Acid, Mitochondrial | 5,8,11,14,17-Eicosapentenoic Acid [mitochondria] + H+ [inner mitochondria] => H+ [mitochondria] + 5,8,11,14,17-Eicosapentenoic Acid [cytosol] | several | - | UCP1 | 20388489, 18628202, 11446442, 10428973 Closed in the default model.
Transport of 5, 8, 11, 14, 17-Eicosapentenoic Acid, Extracellular Space | ATP [cytosol] + H2O [cytosol] + 5,8,11,14,17-Eicosapentenoic Acid [cytosol] => ADP [cytosol] + H+ [cytosol] + Pi [cytosol] + 5,8,11,14,17-Eicosapentenoic Acid [extracellular] | several | - | - | 24653705, 9831619, 5555776, 23104810 Closed in the default model.
Transport of Androst-4-Ene-3, 17-Dione, Extracellular | 4-androstene-3,17-dione [cytosol] + ATP [cytosol] + H2O [cytosol] => ADP [cytosol] + H+ [cytosol] + Pi [cytosol] + 4-androstene-3,17-dione [extracellular] | several | - | ABCB1 | 15290871
Transport of 5Alpha-Androstane-3Alpha, 17Beta-Diol, Extracellular | 5alpha-androstane-3alpha,17beta-diol [cytosol] + ATP [cytosol] + H2O [cytosol] => ADP [cytosol] + H+ [cytosol] + Pi [cytosol] + 5alpha-androstane-3alpha,17beta-diol [extracellular] | several | - | ABCB1 | 15290871
Transport of 2-Hydroxyestradiol-17Beta, Extracellular | 2-hydroxyestradiol-17beta [cytosol] + ATP [cytosol] + H2O [cytosol] => ADP [cytosol] + H+ [cytosol] + Pi [cytosol] + 2-hydroxyestradiol-17beta [extracellular] | several | - | ABCB1 | 15290871
Transport of 2-Methoxyestrone, Extracellular | 2-methoxyestrone [cytosol] + ATP [cytosol] + H2O [cytosol] => ADP [cytosol] + H+ [cytosol] + Pi [cytosol] + 2-methoxyestrone [extracellular] | several | - | ABCB1 | 15290871
Transport of 2-Methoxyestradiol-17Beta, Extracellular | 2-methoxyestradiol-17beta [cytosol] + ATP [cytosol] + H2O [cytosol] => ADP [cytosol] + H+ [cytosol] + Pi [cytosol] + 2-methoxyestradiol-17beta [extracellular] | several | - | ABCB1 | 15290871
Transport of 21-Hydroxyallopregnanolone, Extracellular | 21-hydroxyallopregnanolone [cytosol] + ATP [cytosol] + H2O [cytosol] => ADP [cytosol] + H+ [cytosol] + Pi [cytosol] + 21-hydroxyallopregnanolone [extracellular] | several | - | ABCB1 | 15290871
Transport of 11-Deoxycortisol, Extracellular | 11-deoxycortisol [cytosol] + ATP [cytosol] + H2O [cytosol] => ADP [cytosol] + H+ [cytosol] + Pi [cytosol] + 11-deoxycortisol [extracellular] | several | - | ABCB1 | 15290871
Transport of 11-Deoxycorticosterone, Extracellular | 11-deoxycorticosterone [cytosol] + ATP [cytosol] + H2O [cytosol] => ADP [cytosol] + H+ [cytosol] + Pi [cytosol] + 11-deoxycorticosterone [extracellular] | several | - | ABCB1 | 15290871
Transport of Pregnenolone, Extracellular | ATP [cytosol] + H2O [cytosol] + pregnenolone [cytosol] => ADP [cytosol] + H+ [cytosol] + Pi [cytosol] + pregnenolone [extracellular] | several | - | ABCB1 | 15290871
Transport of Allopregnanolone, Extracellular | allopregnanolone [cytosol] + ATP [cytosol] + H2O [cytosol] => ADP [cytosol] + H+ [cytosol] + Pi [cytosol] + allopregnanolone [extracellular] | several | - | ABCB1 | 15290871
Transport of 17Alpha-Hydroxyprogesterone, Extracellular | 17alpha-hydroxyprogesterone [cytosol] + ATP [cytosol] + H2O [cytosol] => ADP [cytosol] + H+ [cytosol] + Pi [cytosol] + 17alpha-hydroxyprogesterone [extracellular] | several | - | ABCB1 | 15290871
Transport of 17Alpha-Hydroxypregnenolone, Extracellular | 17alpha-hydroxypregnenolone [cytosol] + ATP [cytosol] + H2O [cytosol] => ADP [cytosol] + H+ [cytosol] + Pi [cytosol] + 17alpha-hydroxypregnenolone [extracellular] | several | - | ABCB1 | 15290871
Transport of 5Alpha-Pregnane-3, 20-Dione, Extracellular | 5alpha-pregnane-3,20-dione [cytosol] + ATP [cytosol] + H2O [cytosol] => ADP [cytosol] + H+ [cytosol] + Pi [cytosol] + 5alpha-pregnane-3,20-dione [extracellular] | several | - | ABCB1 | 15290871
Transport of Pregnenolone Sulfate, Extracellular | ATP [cytosol] + H2O [cytosol] + pregnenolone sulfate [cytosol] => ADP [cytosol] + H+ [cytosol] + Pi [cytosol] + pregnenolone sulfate [extracellular] | several | - | ABCB1 | 15290871
Transport of 17Alpha-Hydroxypregnenolone Sulfate, Extracellular | 17alpha-hydroxypregnenolone sulfate [cytosol] + ATP [cytosol] + H2O [cytosol] => ADP [cytosol] + H+ [cytosol] + Pi [cytosol] + 17alpha-hydroxypregnenolone sulfate [extracellular] | several | - | ABCB1 | 15290871
Transport (ATP-Dependent) into Extracellular Space | 4-hydroxy-2-nonenal [cytosol] + ATP [cytosol] + H2O [cytosol] => ADP [cytosol] + H+ [cytosol] + Pi [cytosol] + 4-hydroxy-2-nonenal [extracellular] | several | 3.6.3.44 | ABCC1 | 17121932
Transport by Glut-5 Transporter into Extracellular Space | D-glucarate [extracellular] <=> D-glucarate [cytosol] | several | - | SLC2A5 | 23084044
2-Hydroxyphenylacetate Proton Symport, Cytosol | 2-hydroxyphenylacetate [cytosol] + H+ [cytosol] <=> H+ [extracellular] + 2-hydroxyphenylacetate [extracellular] | several | 3.6.3.44 | SLC16A1 | 15686408
N (8)-Acetylspermidinium Transport, Cytosol | N8-acetylspermidine [cytosol] <=> N8-acetylspermidine [extracellular] | several | - | SLC22A1 | 23851697
Facilitated Diffusion Through Uniport Oct2 into Extracellular Space | N-methylsalsolinol [cytosol] => N-methylsalsolinol [extracellular] | several | - | SLC22A2 | 17460754 Closed in the default model.
Facilitated Diffusion Through Uniport Oct2 into Extracellular Space | salsolinol [cytosol] <=> salsolinol [extracellular] | several | 3.6.3.44 | SLC22A2 | 17460754
Transport by Monocarboxylate Transporter-2 into Extracellular Space | H+ [extracellular] + 2-oxobutyrate [extracellular] <=> 2-oxobutyrate [cytosol] + H+ [cytosol] | several | - | SLC16A7 | 9786900, 17502341
MAR05348 | 2-oxobutyrate [cytosol] + H+ [cytosol] => 2-oxobutyrate [mitochondria] + H+ [mitochondria] | several | - | SLC16A8 or SLC16A6 or SLC16A7 or SLC16A3 or SLC16A1 or SLC16A4 or SLC16A5 | 12107270, 12739169, 12829793, 17245649, 18375207, 8476015, 8557697, 9786900 Closed in the default model.
MAR05349 | 2-oxobutyrate [mitochondria] + H+ [inner mitochondria] => 2-oxobutyrate [cytosol] + H+ [mitochondria] | several | - | SLC16A8 or SLC16A6 or SLC16A7 or SLC16A3 or SLC16A1 or SLC16A4 or SLC16A5 | 17603022, 6240978, 7876265 Closed in the default model.
Transport by ABCg2 into Extracellular Space | ATP [cytosol] + H2O [cytosol] + protoporphyrin [cytosol] => ADP [cytosol] + H+ [cytosol] + Pi [cytosol] + protoporphyrin [extracellular] | several | 3.6.3.44 | ABCG2 | 20705604
Tyraminium Proton Symport, Cytosol | H+ [cytosol] + tyramine [cytosol] <=> H+ [extracellular] + tyramine [extracellular] | several | 3.6.3.44 | SLC29A4 | 16099839
Tryptaminium Transport, Cytosol | H+ [cytosol] + tryptamine [cytosol] => H+ [extracellular] + tryptamine [extracellular] | several | - | SLC29A4 | 16099839, 22396231 Closed in the default model.
Transport by Pmat Transporter into Extracellular Space | H+ [cytosol] + N-methylsalsolinol [cytosol] => H+ [extracellular] + N-methylsalsolinol [extracellular] | several | 3.6.3.44 | SLC29A4 | 26376205 Closed in the default model.
Transport in via Sodium Symport into Extracellular Space | Na+ [extracellular] + selenomethionine [extracellular] => Na+ [cytosol] + selenomethionine [cytosol] | several | - | (CLTRN and SLC6A19) or (ACE2 and SLC6A19) or SLC38A1 or SLC38A2 or SLC22A5 or SLC6A14 | 2723818 Closed in the default model.
Assumed Passive Diffusion into Extracellular Space | selenomethionine [extracellular] <=> selenomethionine [cytosol] | several | - | - | -
Transport (ATP-Dependent) into Extracellular Space | 5(S)-HEPE [cytosol] + ATP [cytosol] + H2O [cytosol] => ADP [cytosol] + H+ [cytosol] + Pi [cytosol] + 5(S)-HEPE [extracellular] | several | - | ABCC1 or ABCC4 | 18353444, 23945567
Transport (ATP-Dependent) into Extracellular Space | 5,15-DiHETE [cytosol] + ATP [cytosol] + H2O [cytosol] => ADP [cytosol] + H+ [cytosol] + Pi [cytosol] + 5,15-DiHETE [extracellular] | several | 3.6.3.44 | ABCC1 or ABCC4 | 18353444, 23945567
Transport (ATP-Dependent) into Extracellular Space | 15-deoxy-prostaglandin J2 [cytosol] + ATP [cytosol] + H2O [cytosol] => ADP [cytosol] + H+ [cytosol] + Pi [cytosol] + 15-deoxy-prostaglandin J2 [extracellular] | several | - | ABCC1 or ABCC4 | 12835412, 18353444
Transport (ATP-Dependent) into Extracellular Space | 11-dehydro-thromboxane B2 [cytosol] + ATP [cytosol] + H2O [cytosol] => ADP [cytosol] + H+ [cytosol] + Pi [cytosol] + 11-dehydro-thromboxane B2 [extracellular] | several | 3.6.3.44 | ABCC1 or ABCC4 | 12835412, 18353444
Transport by Ent1/Ent2 into Extracellular Space | quinonoid dihydrobiopterin [extracellular] <=> quinonoid dihydrobiopterin [cytosol] | several | - | SLC29A1 or SLC29A2 | 20956085
Export Mediated by ATP Binding Cassette (ABC) Transporters | ATP [cytosol] + H2O [cytosol] + sphingosine-1-phosphate [cytosol] => ADP [cytosol] + H+ [cytosol] + Pi [cytosol] + sphingosine-1-phosphate [extracellular] | several | 3.6.3.44 | ABCC1 or ABCA1 | -
Tyraminium Transport, Cytosol | tyramine [cytosol] => tyramine [extracellular] | several | 3.6.3.44 | SLC22A2 or SLC22A3 or SLC22A1 | 16722235 Closed in the default model.
Facilitated Diffusion Through Uniport Octs Transporters into Extracellular Space | 1,3-diaminopropane [cytosol] <=> 1,3-diaminopropane [extracellular] | several | - | SLC22A2 or SLC22A3 or SLC22A1 | 23458604, 21128598
(3, 4-Dihydroxyphenyl)Acetate (Dopac) Transport, Cytosol | 3,4-dihydroxyphenylacetate [cytosol] <=> 3,4-dihydroxyphenylacetate [extracellular] | several | - | SLC22A8 or SLC22A6 | 14737013
3, 4-Dihydroxymandelate Transport, Cytosol | 3,4-dihydroxymandelate [cytosol] <=> 3,4-dihydroxymandelate [extracellular] | several | - | SLC22A8 or SLC22A6 | 14737013
5-Methoxytryptophol Transport, Cytosol | 5-methoxytryptophol [cytosol] <=> 5-methoxytryptophol [extracellular] | several | - | SLC22A8 or SLC22A6 | 14737013
Transport of Isobutyrylglycine into Cytosol | isobutyrylglycine [mitochondria] => isobutyrylglycine [cytosol] | several | - | - | 20836999 Closed in the default model.
Transport of Isobutyrylglycine into Extracellular Space | isobutyrylglycine [cytosol] => isobutyrylglycine [extracellular] | several | 3.1.2.2 | - | 20836999 Closed in the default model.
Transport of N-Acetyl-L-Cysteine into Cytosol | N-acetyl-L-cysteine [mitochondria] <=> N-acetyl-L-cysteine [cytosol] | several | - | - | -
Transport of N-Acetyl-L-Cysteine into Extracellular Space | N-acetyl-L-cysteine [cytosol] <=> N-acetyl-L-cysteine [extracellular] | several | - | - | -
Transport of Trans-4-Coumarate, Mitochondrial | 4-coumarate [mitochondria] => 4-coumarate [cytosol] | several | - | - | - Closed in the default model.
Transport of 4-Hydroxybenzoate, Extracellular Space | 4-hydroxybenzoate [cytosol] => 4-hydroxybenzoate [extracellular] | several | - | - | -
Transport of Succinic Semialdehyde, Mitochondrial | succinate semialdehyde [mitochondria] => succinate semialdehyde [cytosol] | several | - | - | - Closed in the default model.
Transport of Succinic Semialdehyde, Extracellular Space | succinate semialdehyde [cytosol] => succinate semialdehyde [extracellular] | several | 3.1.2.2 | - | - Closed in the default model.
Transport of 15(R)-HEPE, Endoplasmatic Reticulum, Active Transport | 15(R)-HEPE [endoplasmic reticulum] + ATP [endoplasmic reticulum] + H2O [endoplasmic reticulum] => 15(R)-HEPE [cytosol] + ADP [endoplasmic reticulum] + H+ [endoplasmic reticulum] + Pi [endoplasmic reticulum] | several | - | - | 24653705, 9831619, 5555776, 23104810 Closed in the default model.
Transport of 15(R)-HEPE, Extracellular Space, Active Transport | 15(R)-HEPE [cytosol] + ATP [cytosol] + H2O [cytosol] => ADP [cytosol] + H+ [cytosol] + Pi [cytosol] + 15(R)-HEPE [extracellular] | several | 3.1.2.2 | - | 24653705, 9831619, 5555776, 23104810
Transport of Succinic Semialdehyde, Mitochondrial | ecgonine-methyl ester [endoplasmic reticulum] <=> ecgonine-methyl ester [cytosol] | several | - | - | -
Transport of Succinic Semialdehyde, Extracellular Space | ecgonine-methyl ester [cytosol] <=> ecgonine-methyl ester [extracellular] | several | - | - | -
Transport of 12 Hydroxy Arachidonic Acid, Endoplasmatic Reticulum, Active Transport | 12-hydroxy-arachidonate [endoplasmic reticulum] + ATP [endoplasmic reticulum] + H2O [endoplasmic reticulum] => ADP [endoplasmic reticulum] + H+ [endoplasmic reticulum] + Pi [endoplasmic reticulum] + 12-hydroxy-arachidonate [cytosol] | several | - | - | 9831619, 5555776, 23104810
Transport of 12 Hydroxy Arachidonic Acid, Extracellular Space, Active Transport | ATP [cytosol] + H2O [cytosol] + 12-hydroxy-arachidonate [cytosol] => ADP [cytosol] + H+ [cytosol] + Pi [cytosol] + 12-hydroxy-arachidonate [extracellular] | several | - | - | 9831619, 5555776, 23104810
Transport of 18 Hydroxy Arachidonic Acid, Endoplasmatic Reticulum, Active Transport | 18-hydroxy-arachidonate [endoplasmic reticulum] + ATP [endoplasmic reticulum] + H2O [endoplasmic reticulum] => ADP [endoplasmic reticulum] + H+ [endoplasmic reticulum] + Pi [endoplasmic reticulum] + 18-hydroxy-arachidonate [cytosol] | several | - | - | 9831619, 5555776, 23104810
Transport of 18 Hydroxy Arachidonic Acid, Extracellular Space, Active Transport | ATP [cytosol] + H2O [cytosol] + 18-hydroxy-arachidonate [cytosol] => ADP [cytosol] + H+ [cytosol] + Pi [cytosol] + 18-hydroxy-arachidonate [extracellular] | several | - | - | 9831619, 5555776, 23104810
Transport of Squalene, Endoplasmatic Reticulum, within Chylomicron | squalene [endoplasmic reticulum] => squalene [cytosol] | several | - | - | 10998465 Closed in the default model.
Transport of Squalene, Extracellular Space, within Chylomicron | squalene [cytosol] => squalene [extracellular] | several | - | - | 10998465
Transport of 5-Guanidino-2-Oxopentanoic Acid, Peroxisomal | 5-guanidino-2-oxopentanoate [peroxisome] <=> 5-guanidino-2-oxopentanoate [cytosol] | several | - | - | -
Transport of 5-Guanidino-2-Oxopentanoic Acid, Extracellular | 5-guanidino-2-oxopentanoate [cytosol] <=> 5-guanidino-2-oxopentanoate [extracellular] | several | - | - | -
Transport of 3Beta-Hydroxyandrost-5-En-17-One | ATP [cytosol] + dehydroepiandrosterone [cytosol] + H2O [cytosol] => ADP [cytosol] + H+ [cytosol] + Pi [cytosol] + dehydroepiandrosterone [extracellular] | several | - | - | 15448171
Transport of 16Alpha-Hydroxydehydroepiandrosterone, Endoplasmatic Reticulum | 16alpha-hydroxydehydroepiandrosterone [endoplasmic reticulum] + ATP [cytosol] + H2O [cytosol] => ADP [cytosol] + H+ [cytosol] + Pi [cytosol] + 16alpha-hydroxydehydroepiandrosterone [cytosol] | several | - | - | 15290871
Transport of 16Alpha-Hydroxydehydroepiandrosterone, Extracellular | ATP [cytosol] + H2O [cytosol] + 16alpha-hydroxydehydroepiandrosterone [cytosol] => ADP [cytosol] + H+ [cytosol] + Pi [cytosol] + 16alpha-hydroxydehydroepiandrosterone [extracellular] | several | - | ABCB1 | 15290871
Transport of 5Alpha-Androstane-3, 17-Dione, Endoplasmatic Reticulum | 5alpha-androstane-3,17-dione [endoplasmic reticulum] + ATP [cytosol] + H2O [cytosol] => 5alpha-androstane-3,17-dione [cytosol] + ADP [cytosol] + H+ [cytosol] + Pi [cytosol] | several | - | - | 15290871
Transport of 5Alpha-Androstane-3, 17-Dione, Extracellular | 5alpha-androstane-3,17-dione [cytosol] + ATP [cytosol] + H2O [cytosol] => ADP [cytosol] + H+ [cytosol] + Pi [cytosol] + 5alpha-androstane-3,17-dione [extracellular] | several | - | ABCB1 | 15290871
Transport of Estrone, Extracellular | ATP [cytosol] + estrone [cytosol] + H2O [cytosol] => ADP [cytosol] + H+ [cytosol] + Pi [cytosol] + estrone [extracellular] | several | - | - | 15290871, 11105986
Transport of 2-Hydroxyestrone, Extracellular | 2-hydroxyestrone [cytosol] + ATP [cytosol] + H2O [cytosol] => ADP [cytosol] + H+ [cytosol] + Pi [cytosol] + 2-hydroxyestrone [extracellular] | several | - | - | 15290871, 11105986
Transport of Cholesterol-Ester-Palm, Endoplasmatic Reticulum, within Lipoproteins | cholesterol-ester-palm [endoplasmic reticulum] => cholesterol-ester-palm [cytosol] | several | - | - | 10998465 Closed in the default model.
Transport of Cholesterol-Ester-Palm, Extracellular Space, within Lipoproteins | cholesterol-ester-palm [cytosol] => cholesterol-ester-palm [extracellular] | several | - | - | 10998465 Closed in the default model.
Transport of (24S)-24-Hydroxycholesterol, Endoplasmatic Reticulum, within Lipoproteins | 24-hydroxycholesterol [endoplasmic reticulum] => 24-hydroxycholesterol [cytosol] | several | - | - | 10998465 Closed in the default model.
Transport of (24S)-24-Hydroxycholesterol, Extracellular Space, within Lipoproteins | 24-hydroxycholesterol [cytosol] => 24-hydroxycholesterol [extracellular] | several | - | - | 10998465
Transport of 25-Hydroxycholesterol, Endoplasmatic Reticulum, within Lipoproteins | 25-hydroxycholesterol [endoplasmic reticulum] => 25-hydroxycholesterol [cytosol] | several | - | - | 10998465
Transport of 25-Hydroxycholesterol, Extracellular Space, within Lipoproteins | 25-hydroxycholesterol [cytosol] => 25-hydroxycholesterol [extracellular] | several | - | - | 10998465
Transport of Desmosterol, Endoplasmatic Reticulum, within Lipoproteins | desmosterol [endoplasmic reticulum] => desmosterol [cytosol] | several | - | - | 10998465 Closed in the default model.
Transport of Desmosterol, Extracellular Space, within Lipoproteins | desmosterol [cytosol] => desmosterol [extracellular] | several | - | - | 10998465
Transport of 3-Iodo-L-Tyrosine | 3-iodo-L-tyrosine [cytosol] + Na+ [extracellular] <=> Na+ [cytosol] + 3-iodo-L-tyrosine [extracellular] | several | - | - | -
Transport of 3, 5-Diiodo-L-Tyrosine | 3,5-diiodo-L-tyrosine [cytosol] + Na+ [extracellular] <=> Na+ [cytosol] + 3,5-diiodo-L-tyrosine [extracellular] | several | - | - | -
Transport of 13-Cis-Retinoate | 13-cis-retinoate [cytosol] <=> 13-cis-retinoate [extracellular] | several | - | - | -
Transport of 9-Cis-Retinoate | 9-cis-retinoate [cytosol] <=> 9-cis-retinoate [extracellular] | several | - | - | -
2, 5-Dihydroxybenzoate Diffusion, Cytosol | 2,5-dihydroxybenzoate [cytosol] <=> 2,5-dihydroxybenzoate [extracellular] | several | - | - | -
Formyl-N-Acetyl-5-Methoxykynurenamine Diffusion, Cytosol | formyl-N-acetyl-5-methoxykynurenamine [cytosol] <=> formyl-N-acetyl-5-methoxykynurenamine [extracellular] | several | - | - | -
Peroxynitrite Diffusion, Cytosol | peroxynitrite [cytosol] <=> peroxynitrite [extracellular] | several | - | - | 19267456
Transport of HomocysteineThiolactone | homocysteine-thiolactone [cytosol] <=> homocysteine-thiolactone [extracellular] | several | - | - | 22406444
Transport (ATP-Dependent) into Extracellular Space | ATP [cytosol] + gamma-glutamyl-cysteine [cytosol] + H2O [cytosol] => ADP [cytosol] + H+ [cytosol] + Pi [cytosol] + gamma-glutamyl-cysteine [extracellular] | several | - | - | 12897433
Melatonin Diffusion, Cytosol | melatonin [cytosol] => melatonin [extracellular] | several | - | - | 15649735
6-Hydroxymelatonin Diffusion, Cytosol | 6-hydroxymelatonin [cytosol] => 6-hydroxymelatonin [extracellular] | several | - | - | -
Assumed Passive Diffusion into Extracellular Space | picolinic acid [cytosol] <=> picolinic acid [extracellular] | several | - | - | -
Assumed Passive Diffusion into Extracellular Space | uroporphyrin I [cytosol] <=> uroporphyrin I [extracellular] | several | - | - | -
Assumed Passive Diffusion into Extracellular Space | porphobilinogen [cytosol] <=> porphobilinogen [extracellular] | several | - | - | -
Assumed Passive Diffusion into Extracellular Space | propane-1,2-diol [cytosol] <=> propane-1,2-diol [extracellular] | several | - | - | -
Assumed Passive Diffusion into Extracellular Space | S-adenosylmethioninamine [cytosol] => S-adenosylmethioninamine [extracellular] | several | - | - | 12031851 Closed in the default model.
Assumed Passive Diffusion into Extracellular Space | L-xylulose [cytosol] <=> L-xylulose [extracellular] | several | - | - | -
Assumed Passive Diffusion into Extracellular Space | D-xylulose [cytosol] <=> D-xylulose [extracellular] | several | - | - | -
Assumed Passive Diffusion into Extracellular Space | D-gluconic acid [cytosol] <=> D-gluconic acid [extracellular] | several | - | - | -
Assumed Passive Diffusion into Extracellular Space | malonic-dialdehyde [cytosol] <=> malonic-dialdehyde [extracellular] | several | - | - | 7132582
Assumed Passive Diffusion into Extracellular Space | imidazole-4-acetate [extracellular] <=> imidazole-4-acetate [cytosol] | several | - | - | -
Passive Diffusion into Extracellular Space | sphinganine [extracellular] <=> sphinganine [cytosol] | several | - | - | 16009329, 25133174
MAR08737 | sphinganine [cytosol] <=> sphinganine [endoplasmic reticulum] | several | - | - | -
Assumed Passive Diffusion into Extracellular Space | 2-arachidonoylglycerol [cytosol] <=> 2-arachidonoylglycerol [extracellular] | several | - | - | 16808043, 25817877
Transport (ATP-Dependent) into Extracellular Space | 12,13-hydroxyoctadec-9(z)-enoate [cytosol] + ATP [cytosol] + H2O [cytosol] => ADP [cytosol] + H+ [cytosol] + Pi [cytosol] + 12,13-hydroxyoctadec-9(z)-enoate [extracellular] | several | - | - | 9831619, 5555776, 23104810
Transport (ATP-Dependent) into Extracellular Space | 9,10-hydroxyoctadec-12(Z)-enoate [cytosol] + ATP [cytosol] + H2O [cytosol] => ADP [cytosol] + H+ [cytosol] + Pi [cytosol] + 9,10-hydroxyoctadec-12(Z)-enoate [extracellular] | several | - | - | 9831619, 5555776, 23104810
Transport to Extracellular Space | fructose-1,6-bisphosphate [cytosol] <=> fructose-1,6-bisphosphate [extracellular] | several | - | - | -
Transport of Cocaine | cocaine [extracellular] <=> cocaine [cytosol] | several | - | - | -
Transport of Cocaine, Endoplasmic Reticulum | cocaine [cytosol] <=> cocaine [endoplasmic reticulum] | several | - | - | -
Transport of 5-Amino-2-Oxopentanoic Acid, Peroxisome | 5-amino-2-oxopentanoic acid [peroxisome] <=> 5-amino-2-oxopentanoic acid [cytosol] | several | - | - | -
Transport of 5-Amino-2-Oxopentanoic Acid, Extracellular | 5-amino-2-oxopentanoic acid [cytosol] <=> 5-amino-2-oxopentanoic acid [extracellular] | several | - | - | -
Transport of Lanosterol, Endoplasmic Reticulum | lanosterol [endoplasmic reticulum] => lanosterol [cytosol] | several | - | - | - Closed in the default model.
Transport of Lanosterol | lanosterol [cytosol] => lanosterol [extracellular] | several | - | - | 10998465
Dopamine 4-0-Sulfate Transport (Diffusion) | Dopamine 4-O-Sulphate [cytosol] => Dopamine 4-O-Sulphate [extracellular] | several | - | - | 23826355
Dopamine 4-O-Glucuronide Transport | ATP [cytosol] + H2O [cytosol] + Dopamine-4-O-Glucuronide [cytosol] => ADP [cytosol] + H+ [cytosol] + Pi [cytosol] + Dopamine-4-O-Glucuronide [extracellular] | several | 3.6.3.44 | ABCC1 | -
Dopamine 3-O-Glucuronide Transport | ATP [cytosol] + H2O [cytosol] + Dopamine-3-O-Glucuronide [cytosol] => ADP [cytosol] + H+ [cytosol] + Pi [cytosol] + Dopamine-3-O-Glucuronide [extracellular] | several | 3.6.3.44 | ABCC1 | 8640791
Transport of 5-S-Glutathionyl-L-Dopa | 5-S-glutathionyl-L-dopa [cytosol] + ATP [cytosol] + H2O [cytosol] => ADP [cytosol] + H+ [cytosol] + Pi [cytosol] + 5-S-glutathionyl-L-dopa [extracellular] | several | 3.6.3.44 | RALBP1 or ABCC1 | 9164836
Transport of 5-S-Cysteinyldopa | 5-S-cysteinyldopa [cytosol] => 5-S-cysteinyldopa [extracellular] | several | - | - | - Closed in the default model.
Transport of 4-S-Glutathionyl-5, 6-Dihydroxyindoline | ATP [cytosol] + H2O [cytosol] + 4-S-Glutathionyl-5,6-Dihydroxyindoline [cytosol] => ADP [cytosol] + H+ [cytosol] + Pi [cytosol] + 4-S-Glutathionyl-5,6-Dihydroxyindoline [extracellular] | several | - | - | -
Transport of 5-S-Cysteinyldopamine | 5-S-Cysteinyldopamine [cytosol] => 5-S-Cysteinyldopamine [extracellular] | several | - | - | - Closed in the default model.
Transport of 5-S-Glutathionyl-Dopamine | 5-S-glutathionyl-dopamine [cytosol] + ATP [cytosol] + H2O [cytosol] => ADP [cytosol] + H+ [cytosol] + Pi [cytosol] + 5-S-glutathionyl-dopamine [extracellular] | several | 3.6.3.44 | RALBP1 or ABCC1 | -
Transport of 6, 7-Dihydroxy-1, 2, 3, 4-Tetrahydroisoquinoline | 6,7-dihydroxy-1,2,3,4-tetrahydroisoquinoline [cytosol] => 6,7-dihydroxy-1,2,3,4-tetrahydroisoquinoline [extracellular] | several | - | - | 8420138 Closed in the default model.
Transport of 6, 7-Dihydroxy-1, 2, 3, 4-Tetrahydroisoquinoline | 1,2-dehydrosalsolinol [cytosol] <=> 1,2-dehydrosalsolinol [extracellular] | several | - | - | 8420138
Ganglioside Ga1 (Asialo Gm1) Endocytosis | GA1 [extracellular] => GA1 [lysosome] | several | - | - | -
Lactosylceramide Endocytosis | Galactosyl Glucosyl Ceramide [extracellular] => Galactosyl Glucosyl Ceramide [Golgi apparatus] | several | - | - | - Closed in the default model.
Lactosylceramide Endocytosis | Galactosyl Glucosyl Ceramide [extracellular] => Galactosyl Glucosyl Ceramide [lysosome] | several | - | - | - Closed in the default model.
Ganglioside Gd3 Endocytosis | GD3 [extracellular] => GD3 [Golgi apparatus] | several | - | - | -
Ganglioside Gd3 Endocytosis | GD3 [extracellular] => GD3 [lysosome] | several | - | - | - Closed in the default model.
Transport of Gd3, Lysosomal | GD3 [lysosome] => GD3 [cytosol] | several | - | - | -
Ganglioside Gm1 Endocytosis | Ganglioside Gm1 [extracellular] => Ganglioside Gm1 [lysosome] | several | - | - | -
Ganglioside Gm2 Endocytosis | GM2 [extracellular] => GM2 [Golgi apparatus] | several | - | - | -
Ganglioside Gm2 Endocytosis | GM2 [extracellular] => GM2 [lysosome] | several | - | - | -
Omega Hydroxy Testosterone Transport | 19-hydroxytestosterone [cytosol] <=> 19-hydroxytestosterone [endoplasmic reticulum] | several | - | - | -
UDPgalactose Transport (Nuclear) | UDP-galactose [cytosol] => UDP-galactose [nucleus] | several | - | - | - Closed in the default model.
UDPgalactose Transport, Endoplasmatic Reticulum | UDP-galactose [cytosol] => UDP-galactose [endoplasmic reticulum] | several | - | - | - Closed in the default model.
Fatty Acid Intracellular Transport, Mitochondrial | (9Z,12Z,15Z,18Z)-tetracosatetraenoyl-CoA [cytosol] <=> (9Z,12Z,15Z,18Z)-tetracosatetraenoyl-CoA [mitochondria] | several | - | - | -
Fatty Acid Intracellular Transport, Mitochondrial | (6Z,9Z,12Z,15Z,18Z)-tetracosapentaenoyl-CoA [cytosol] <=> (6Z,9Z,12Z,15Z,18Z)-tetracosapentaenoyl-CoA [mitochondria] | several | - | - | -
Fatty Acid Intracellular Transport, Mitochondrial | (9Z,12Z,15Z,18Z,21Z)-tetracosapentaenoyl-CoA [cytosol] <=> (9Z,12Z,15Z,18Z,21Z)-tetracosapentaenoyl-CoA [mitochondria] | several | - | - | -
Transport of 3, 4-Dihydroxyphenylethanol via Passive Diffusion | 3,4-Dihydroxyphenylethanol [extracellular] <=> 3,4-Dihydroxyphenylethanol [cytosol] | several | - | - | -
Galactocerebroside Intracellular Transport | D-galactosyl-N-acylsphingosine [cytosol] <=> D-galactosyl-N-acylsphingosine [endoplasmic reticulum] | several | - | - | -
Galactocerebroside Intracellular Transport | D-galactosyl-N-acylsphingosine [cytosol] => D-galactosyl-N-acylsphingosine [nucleus] | several | - | - | - Closed in the default model.
Ceramide Transport Protei | ceramide pool [cytosol] => ceramide pool [nucleus] | several | - | - | - Closed in the default model.
Transport of Gd1A | GD1a [Golgi apparatus] => GD1a [cytosol] | several | - | - | - Closed in the default model.
ADP/ATP Transporter, Golgi | ADP [Golgi apparatus] + ATP [cytosol] => ADP [cytosol] + ATP [Golgi apparatus] | several | - | - | - Closed in the default model.
Transport of Gd1B | GD1b [cytosol] <=> GD1b [lysosome] | several | - | - | -
Adenosine 3', 5'-Bisphosphate Lysosome Transport | PAP [lysosome] => PAP [cytosol] | several | - | - | - Closed in the default model.
Glucuronidated bile acid excretion (CA-24G) | ATP [cytosol] + H2O [cytosol] + Cholic acid-24glucuronide, CA-24G [cytosol] => ADP [cytosol] + H+ [cytosol] + Pi [cytosol] + Cholic acid-24glucuronide, CA-24G [extracellular] | several | - | ABCC2 or ABCC3 or ABCG2 | 10529008, 25210150 Closed in the default model.
Glucuronidated Compound Transport (CA-24G) | Cholic acid-24glucuronide, CA-24G [cytosol] => Cholic acid-24glucuronide, CA-24G [endoplasmic reticulum] | several | - | - | - Closed in the default model.
Glucuronidated bile acid excretion (CDCA-24G) | ATP [cytosol] + H2O [cytosol] + Chenodeoxycholic acid-24glucuronide, CDCA-24G [cytosol] => ADP [cytosol] + H+ [cytosol] + Pi [cytosol] + Chenodeoxycholic acid-24glucuronide, CDCA-24G [extracellular] | several | - | ABCC2 or ABCB11 or ABCC3 or ABCG2 | 10529008, 25210150 Closed in the default model.
Glucuronidated Compound Transport (CDCA-24G) | Chenodeoxycholic acid-24glucuronide, CDCA-24G [cytosol] => Chenodeoxycholic acid-24glucuronide, CDCA-24G [endoplasmic reticulum] | several | - | - | - Closed in the default model.
Glucuronidated bile acid excretion (CDCA-3G) | ATP [cytosol] + H2O [cytosol] + Chenodeoxycholic acid-3glucuronide, CDCA-3G [cytosol] => ADP [cytosol] + H+ [cytosol] + Pi [cytosol] + Chenodeoxycholic acid-3glucuronide, CDCA-3G [extracellular] | several | - | ABCC2 or ABCB11 or ABCC3 or ABCG2 | 10529008, 25210150 Closed in the default model.
Glucuronidated Compound Transport (CDCA-3G) | Chenodeoxycholic acid-3glucuronide, CDCA-3G [cytosol] => Chenodeoxycholic acid-3glucuronide, CDCA-3G [endoplasmic reticulum] | several | - | - | - Closed in the default model.
Glucuronidated bile acid excretion (DCA-24g) | ATP [cytosol] + H2O [cytosol] + Deoxycholic acid-24glucuronide, CDA-24G [cytosol] => ADP [cytosol] + H+ [cytosol] + Pi [cytosol] + Deoxycholic acid-24glucuronide, CDA-24G [extracellular] | several | - | ABCC2 or ABCB11 or ABCC3 or ABCG2 | 10529008, 25210150 Closed in the default model.
Glucuronidated Compound Transport (DCA-24g) | Deoxycholic acid-24glucuronide, CDA-24G [cytosol] => Deoxycholic acid-24glucuronide, CDA-24G [endoplasmic reticulum] | several | - | - | - Closed in the default model.

Subsystem: Transport reactions